Path2Models BMID000000141316: Biosynthesis of unsaturated fatty acids
Organism: Vibrio vulnificus (strain YJ016)
11 reactions and 18 genes.
The model assigns no subsystems; reactions are grouped by the KEGG pathway of their KEGG reaction, so a group may be only a fragment of its pathway. Arrows are two-way because the pipeline did not curate directions.

1. R07764, EC 4.2.1.134
   H2O + (2E)-Octadecenoyl-[acp] <-> 3-Hydroxyoctadecanoyl-[acp]  (intracellular)
   Genes: VV2546

2. R07763, EC 1.1.1.100
   H(+) + 3-Oxostearoyl-[acp] + NADPH <-> 3-Hydroxyoctadecanoyl-[acp] + NADP(+)  (intracellular)
   Genes: VV1067 or VV1275 or VVA1037

3. R07759, EC 1.1.1.-, 1.1.1.211, 1.1.1.330
   H(+) + 3-oxooctadecanoyl-CoA(4-) + NADPH <-> 3-hydroxyoctadecanoyl-CoA(4-) + NADP(+)  (intracellular)
   Genes: VV1067 or VV1275 or VVA1037

4. R07762, EC 2.3.1.179, 2.3.1.199, 2.3.1.41
   CO(2) + 3-Oxostearoyl-[acp] + holo-[acyl-carrier protein] <-> carboxyacetyl-[acyl-carrier protein] + palmitoyl-[acyl-carrier protein]  (intracellular)
   Genes: VV1066 or VV1277 or VV1069 or VV2429

5. R07951, EC 4.2.1.-
   H2O + (2E,6Z,9Z,12Z,15Z,18Z)-Tetracosahexa-2,6,9,12,15,18-enoyl-CoA <-> (6Z,9Z,12Z,15Z,18Z)-3-Hydroxytetracosapenta-6,9,12,15,18-enoyl-CoA  (intracellular)
   Genes: VV0029 or VV2440

6. Palmitoyl-CoA hydrolase, EC 3.1.2.2, 3.1.2.22
   H2O + palmitoyl-CoA <-> H(+) + palmitate + CoA  (intracellular)
   Genes: VV1212 or VV1136 or VVA0773 or VV0494 or VV1053 or MetaCyc_GJ9W_1164_MONOMER

7. Stearoyl-CoA hydrolase, EC 3.1.2.2, 3.1.2.20
   H2O + stearoyl-CoA(4-) <-> H(+) + CoA + stearate  (intracellular)
   Genes: VV1136 or VVA0773

8. Acyl-[acyl-carrier-protein],hydrogen-donor:oxygen oxidoreductase, EC 1.14.19.2
   Oleoyl-[acyl-carrier protein] + 2 H2O + an oxidized electron acceptor <-> Octadecanoyl-[acyl-carrier protein] + AH2 + dioxygen  (intracellular)
   Genes: VVA0576

9. steroyl-CoA,hydrogen-donor:oxygen oxidoreductase, EC 1.14.19.1
   2 H(+) + 2 ferrocytochrome b5 + stearoyl-CoA(4-) + dioxygen <-> 2 ferricytochrome b5 + 2 H2O + oleoyl-CoA(4-)  (intracellular)
   Genes: VVA0576 or MetaCyc_GJ9W_3970_MONOMER

10. Oleoyl-CoA hydrolase, EC 3.1.2.-, 3.1.2.2, 3.1.2.20
   H2O + oleoyl-CoA(4-) <-> H(+) + CoA + oleate  (intracellular)
   Genes: VV1136 or VVA0773

11. R07935, EC 4.2.1.-, 4.2.1.74
   H2O + (2E,6Z,9Z,12Z,15Z,18Z,21Z)-Tetracosahepta-2,6,9,12,15,18,21-enoyl- CoA <-> (6Z,9Z,12Z,15Z,18Z,21Z)-3-Hydroxytetracosahexa-6,9,12,15,18,21- enoyl-CoA  (intracellular)
   Genes: VV0029 or VV2440